Pathway: Biosynthesis of cofactors - Acinetobacter sp. TGL-Y2 (part 1 of 2)
KEGG pathway acv01240
Organism: Acinetobacter sp. TGL-Y2 (Prokaryotes > Bacteria > other Gammaproteobacteria > Acinetobacter)
Genes are placed on KEGG's reference pathway by orthology. The organism may not use every step.
Class: Pathway map

[Heme biosynthesis, plants and bacteria, glutamate => heme (module M00121, complete in this genome)]
Step 1: L-Glutamate => L-Glutamyl-tRNA(Glu). tRNA(Glu) + L-Glutamate + ATP <=> L-Glutamyl-tRNA(Glu) + Diphosphate + AMP (R05578, EC 6.1.1.17). Catalysed by glutamyl-tRNA synthetase: AMD27_14700.
Step 2: L-Glutamyl-tRNA(Glu) => (S)-4-Amino-5-oxopentanoate. L-Glutamyl-tRNA(Glu) + NADPH + H+ <=> (S)-4-Amino-5-oxopentanoate + tRNA(Glu) + NADP+ (R04109, EC 1.2.1.70). Catalysed by glutamyl-tRNA reductase: AMD27_04515.
Step 3: (S)-4-Amino-5-oxopentanoate => 5-Aminolevulinate. 5-Aminolevulinate <=> (S)-4-Amino-5-oxopentanoate (R02272, EC 5.4.3.8). Catalysed by glutamate-1-semialdehyde 2,1-aminomutase: AMD27_05500.
Step 4: 5-Aminolevulinate => Porphobilinogen. 2 5-Aminolevulinate <=> Porphobilinogen + 2 H2O (R00036, EC 4.2.1.24). Catalysed by porphobilinogen synthase: AMD27_03735.
Step 5: Porphobilinogen => Hydroxymethylbilane. 4 Porphobilinogen + H2O <=> Hydroxymethylbilane + 4 Ammonia (R00084, EC 2.5.1.61). Catalysed by hydroxymethylbilane synthase: AMD27_01120.
Step 6: Hydroxymethylbilane => Uroporphyrinogen III. Hydroxymethylbilane <=> Uroporphyrinogen III + H2O (R03165, EC 4.2.1.75). Catalysed by uroporphyrinogen-III synthase: AMD27_01125.
Step 7: Uroporphyrinogen III => Coproporphyrinogen III. Uroporphyrinogen III <=> Coproporphyrinogen III + 4 CO2 (R03197, EC 4.1.1.37). Catalysed by uroporphyrinogen decarboxylase: AMD27_11330.
Step 8: Coproporphyrinogen III => Protoporphyrinogen IX. Coproporphyrinogen III + Oxygen <=> Protoporphyrinogen IX + 2 CO2 + 2 H2O (R03220, EC 1.3.3.3). Catalysed by coproporphyrinogen III oxidase: AMD27_14220.
Step 9: Protoporphyrinogen IX => Protoporphyrin. Protoporphyrinogen IX + 3 Acceptor <=> Protoporphyrin + 3 Reduced acceptor (R12605, EC 1.3.99.-). Catalysed by protoporphyrinogen IX oxidase: AMD27_03505.
Step 10: Protoporphyrin => Heme. Protoporphyrin + Fe2+ <=> Heme + 2 H+ (R00310, EC 4.98.1.1). Catalysed by protoporphyrin/coproporphyrin ferrochelatase: AMD27_14370.

[Pimeloyl-ACP biosynthesis, BioC-BioH pathway, malonyl-ACP => pimeloyl-ACP (module M00572, complete in this genome)]
Step 1: Malonyl-[acyl-carrier protein] => Malonyl-[acp] methyl ester. S-Adenosyl-L-methionine + Malonyl-[acyl-carrier protein] <=> S-Adenosyl-L-homocysteine + Malonyl-[acp] methyl ester (R09543, EC 2.1.1.197). Catalysed by malonyl-CoA O-methyltransferase: AMD27_12535.
Step 2: Malonyl-[acp] methyl ester => 3-Ketoglutaryl-[acp] methyl ester. Malonyl-[acp] methyl ester + Malonyl-[acyl-carrier protein] <=> 3-Ketoglutaryl-[acp] methyl ester + CO2 + Acyl-carrier protein (R10115, EC 2.3.1.179, 2.3.1.41). Catalysed by 3-oxoacyl-[acyl-carrier-protein] synthase I: AMD27_03510, AMD27_13360; 3-oxoacyl-[acyl-carrier-protein] synthase II: AMD27_13345.
Step 3: 3-Ketoglutaryl-[acp] methyl ester => 3-Hydroxyglutaryl-[acp] methyl ester. 3-Ketoglutaryl-[acp] methyl ester + NADPH + H+ <=> 3-Hydroxyglutaryl-[acp] methyl ester + NADP+ (R10116, EC 1.1.1.100). Catalysed by 3-oxoacyl-[acyl-carrier protein] reductase: fabG (AMD27_07145), AMD27_12475, fabG (AMD27_13350).
Step 4: 3-Hydroxyglutaryl-[acp] methyl ester => Enoylglutaryl-[acp] methyl ester. 3-Hydroxyglutaryl-[acp] methyl ester <=> Enoylglutaryl-[acp] methyl ester + H2O (R10117, EC 4.2.1.59). Catalysed by 3-hydroxyacyl-[acyl-carrier-protein] dehydratase: AMD27_08860.
Step 5: Enoylglutaryl-[acp] methyl ester => Glutaryl-[acp] methyl ester. Enoylglutaryl-[acp] methyl ester + NADPH + H+ <=> Glutaryl-[acp] methyl ester + NADP+ (R10118, EC 1.3.1.10). Catalysed by enoyl-[acyl-carrier protein] reductase I: AMD27_13580.
Step 6: Glutaryl-[acp] methyl ester => 3-Ketopimeloyl-[acp] methyl ester. Glutaryl-[acp] methyl ester + Malonyl-[acyl-carrier protein] <=> 3-Ketopimeloyl-[acp] methyl ester + CO2 + Acyl-carrier protein (R10119, EC 2.3.1.179, 2.3.1.41). Catalysed by 3-oxoacyl-[acyl-carrier-protein] synthase I: AMD27_03510, AMD27_13360; 3-oxoacyl-[acyl-carrier-protein] synthase II: AMD27_13345.
Step 7: 3-Ketopimeloyl-[acp] methyl ester => 3-Hydroxypimeloyl-[acp] methyl ester. 3-Ketopimeloyl-[acp] methyl ester + NADPH + H+ <=> 3-Hydroxypimeloyl-[acp] methyl ester + NADP+ (R10120, EC 1.1.1.100). Catalysed by 3-oxoacyl-[acyl-carrier protein] reductase: fabG, AMD27_12475.
Step 8: 3-Hydroxypimeloyl-[acp] methyl ester => Enoylpimeloyl-[acp] methyl ester. 3-Hydroxypimeloyl-[acp] methyl ester <=> Enoylpimeloyl-[acp] methyl ester + H2O (R10121, EC 4.2.1.59). Catalysed by 3-hydroxyacyl-[acyl-carrier-protein] dehydratase: AMD27_08860.
Step 9: Enoylpimeloyl-[acp] methyl ester => Pimeloyl-[acyl-carrier protein] methyl ester. Enoylpimeloyl-[acp] methyl ester + NADPH + H+ <=> Pimeloyl-[acyl-carrier protein] methyl ester + NADP+ (R10122, EC 1.3.1.10). Catalysed by enoyl-[acyl-carrier protein] reductase I: AMD27_13580.
Step 10: Pimeloyl-[acyl-carrier protein] methyl ester => Pimeloyl-[acyl-carrier protein]. Pimeloyl-[acyl-carrier protein] methyl ester + H2O <=> Pimeloyl-[acyl-carrier protein] + Methanol (R09725, EC 3.1.1.85). Catalysed by pimeloyl-[acyl-carrier protein] methyl ester esterase: AMD27_12550.

[Siroheme biosynthesis, glutamyl-tRNA => siroheme (module M00846, complete in this genome)]
Step 1: L-Glutamyl-tRNA(Glu) => (S)-4-Amino-5-oxopentanoate. Reaction R04109 (AMD27_04515), as in step 2 of module M00121.
Step 2: (S)-4-Amino-5-oxopentanoate => 5-Aminolevulinate. Reaction R02272 (AMD27_05500), as in step 3 of module M00121.
Step 3: 5-Aminolevulinate => Porphobilinogen. Reaction R00036 (AMD27_03735), as in step 4 of module M00121.
Step 4: Porphobilinogen => Hydroxymethylbilane. Reaction R00084 (AMD27_01120), as in step 5 of module M00121.
Step 5: Hydroxymethylbilane => Uroporphyrinogen III. Reaction R03165 (AMD27_01125), as in step 6 of module M00121.
Step 6: Uroporphyrinogen III => Precorrin 2. 2 S-Adenosyl-L-methionine + Uroporphyrinogen III <=> 2 S-Adenosyl-L-homocysteine + Precorrin 2 (R03194, EC 2.1.1.107). Catalysed by uroporphyrin-III C-methyltransferase / precorrin-2 dehydrogenase / sirohydrochlorin ferrochelatase: AMD27_04335.
Step 7: Precorrin 2 => Sirohydrochlorin. Precorrin 2 + NAD+ <=> Sirohydrochlorin + NADH + H+ (R03947, EC 1.3.1.76). Catalysed by uroporphyrin-III C-methyltransferase / precorrin-2 dehydrogenase / sirohydrochlorin ferrochelatase: AMD27_04335.
Step 8: Sirohydrochlorin => Siroheme. Siroheme + 2 H+ <=> Fe2+ + Sirohydrochlorin (R02864, EC 4.99.1.4). Catalysed by uroporphyrin-III C-methyltransferase / precorrin-2 dehydrogenase / sirohydrochlorin ferrochelatase: AMD27_04335.

[Tetrahydrofolate biosynthesis, GTP => THF (module M00126, complete in this genome)]
Step 1: GTP => Formamidopyrimidine nucleoside triphosphate. GTP + H2O <=> Formamidopyrimidine nucleoside triphosphate (R00428, EC 3.5.4.16). Catalysed by GTP cyclohydrolase IA: AMD27_11290.
Step 2: Formamidopyrimidine nucleoside triphosphate => 2,5-Diaminopyrimidine nucleoside triphosphate. Formamidopyrimidine nucleoside triphosphate + H2O <=> 2,5-Diaminopyrimidine nucleoside triphosphate + Formate (R05046, EC 3.5.4.16). Catalysed by GTP cyclohydrolase IA: AMD27_11290.
Step 3: 2,5-Diaminopyrimidine nucleoside triphosphate <=> 2,5-Diamino-6-(5'-triphosphoryl-3',4'-trihydroxy-2'-oxopentyl)-amino-4-oxopyrimidine (R05048, EC 3.5.4.16). Catalysed by GTP cyclohydrolase IA: AMD27_11290.
Step 4: 2,5-Diamino-6-(5'-triphosphoryl-3',4'-trihydroxy-2'-oxopentyl)-amino-4-oxopyrimidine => 7,8-Dihydroneopterin 3'-triphosphate. 7,8-Dihydroneopterin 3'-triphosphate + H2O <=> 2,5-Diamino-6-(5'-triphosphoryl-3',4'-trihydroxy-2'-oxopentyl)-amino-4-oxopyrimidine (R04639, EC 3.5.4.16). Catalysed by GTP cyclohydrolase IA: AMD27_11290.
Step 5: 7,8-Dihydroneopterin 3'-triphosphate => Dihydroneopterin phosphate. Reaction R04638. No gene is listed for this step.
Step 6: Dihydroneopterin phosphate => 7,8-Dihydroneopterin. Reaction R04621. No gene is listed for this step.
  Alternative to steps 5-6: 7,8-Dihydroneopterin 3'-triphosphate => 7,8-Dihydroneopterin. 7,8-Dihydroneopterin 3'-triphosphate + 3 H2O <=> 7,8-Dihydroneopterin + 3 Orthophosphate (R04620, EC 3.1.3.1). Catalysed by alkaline phosphatase D: AMD27_11555.
Step 7: 7,8-Dihydroneopterin => 6-(Hydroxymethyl)-7,8-dihydropterin. 7,8-Dihydroneopterin <=> Glycolaldehyde + 6-(Hydroxymethyl)-7,8-dihydropterin (R03504, EC 4.1.2.25). Catalysed by 7,8-dihydroneopterin aldolase/epimerase/oxygenase: AMD27_09830.
Step 8: 6-(Hydroxymethyl)-7,8-dihydropterin => 6-Hydroxymethyl-7,8-dihydropterin diphosphate. ATP + 6-(Hydroxymethyl)-7,8-dihydropterin <=> AMP + 6-Hydroxymethyl-7,8-dihydropterin diphosphate (R03503, EC 2.7.6.3). Catalysed by 2-amino-4-hydroxy-6-hydroxymethyldihydropteridine diphosphokinase: AMD27_02655.
Step 9: From the product of step 7: 6-(Hydroxymethyl)-7,8-dihydropterin => Dihydropteroate. 6-(Hydroxymethyl)-7,8-dihydropterin + 4-Aminobenzoate <=> Dihydropteroate + H2O (R03066, EC 2.5.1.15). Catalysed by dihydropteroate synthase: folP (AMD27_11580).
Step 10: From the product of step 8: 6-Hydroxymethyl-7,8-dihydropterin diphosphate => Dihydropteroate. 6-Hydroxymethyl-7,8-dihydropterin diphosphate + 4-Aminobenzoate <=> Diphosphate + Dihydropteroate (R03067, EC 2.5.1.15). Catalysed by dihydropteroate synthase: folP.
Step 11: Dihydropteroate => Dihydrofolate. ATP + Dihydropteroate + L-Glutamate <=> ADP + Orthophosphate + Dihydrofolate (R02237, EC 6.3.2.12, 6.3.2.17). Catalysed by dihydrofolate synthase / folylpolyglutamate synthase: AMD27_03180.
Step 12: Dihydrofolate <=> Tetrahydrofolate. Tetrahydrofolate + NAD+ <=> Dihydrofolate + NADH + H+ (R00936, EC 1.5.1.3). Catalysed by dihydrofolate reductase: AMD27_02260. Alternatively: Tetrahydrofolate + NADP+ <=> Dihydrofolate + NADPH + H+ (R00939, EC 1.5.1.3). Catalysed by dihydrofolate reductase: AMD27_02260.

[Pyrimidine ribonucleotide biosynthesis, UMP => UDP/UTP,CDP/CTP (module M00052, complete in this genome)]
Step 1: UMP <=> UDP. ATP + UMP <=> ADP + UDP (R00158, EC 2.7.4.22). Catalysed by uridylate kinase: AMD27_08905.
Step 2: UDP <=> UTP. ATP + UDP <=> ADP + UTP (R00156, EC 2.7.4.6). Catalysed by nucleoside-diphosphate kinase: AMD27_13475.
Step 3: UTP => CTP. ATP + UTP + Ammonia <=> ADP + Orthophosphate + CTP (R00571, EC 6.3.4.2). Catalysed by CTP synthase: pyrG (AMD27_09150). Alternatively: ATP + UTP + L-Glutamine + H2O <=> ADP + Orthophosphate + CTP + L-Glutamate (R00573, EC 6.3.4.2). Catalysed by CTP synthase: pyrG.
Step 4: CTP <=> CDP. ATP + CDP <=> ADP + CTP (R00570, EC 2.7.4.6). Catalysed by nucleoside-diphosphate kinase: AMD27_13475.

[Pantothenate biosynthesis, valine/L-aspartate => pantothenate (module M00119, complete in this genome)]
Step 1: L-Valine <=> 3-Methyl-2-oxobutanoic acid. L-Valine + 2-Oxoglutarate <=> 3-Methyl-2-oxobutanoic acid + L-Glutamate (R01214, EC 2.6.1.42). Catalysed by branched-chain amino acid aminotransferase: AMD27_13030.
Step 2: 3-Methyl-2-oxobutanoic acid => 2-Dehydropantoate. 5,10-Methylenetetrahydrofolate + 3-Methyl-2-oxobutanoic acid + H2O <=> Tetrahydrofolate + 2-Dehydropantoate (R01226, EC 2.1.2.11). Catalysed by 3-methyl-2-oxobutanoate hydroxymethyltransferase: panB (AMD27_02660).
Step 3: 2-Dehydropantoate => (R)-Pantoate. (R)-Pantoate + NADP+ <=> 2-Dehydropantoate + NADPH + H+ (R02472, EC 1.1.1.169). Catalysed by 2-dehydropantoate 2-reductase: AMD27_10410.
Step 4: New starting compound: L-Aspartate => beta-Alanine. L-Aspartate <=> beta-Alanine + CO2 (R00489, EC 4.1.1.11). Catalysed by aspartate 1-decarboxylase: AMD27_04460.
Step 5: (R)-Pantoate + beta-Alanine => Pantothenate. ATP + (R)-Pantoate + beta-Alanine <=> AMP + Diphosphate + Pantothenate (R02473, EC 6.3.2.1). Catalysed by pantoate--beta-alanine ligase: AMD27_02665.

[Coenzyme A biosynthesis, pantothenate => CoA (module M00120, complete in this genome)]
Step 1: Pantothenate => D-4'-Phosphopantothenate. ATP + Pantothenate <=> ADP + D-4'-Phosphopantothenate (R03018, EC 2.7.1.33). Catalysed by type III pantothenate kinase: AMD27_12610.
Step 2: D-4'-Phosphopantothenate => (R)-4'-Phosphopantothenoyl-L-cysteine. CTP + D-4'-Phosphopantothenate + L-Cysteine <=> CMP + Diphosphate + (R)-4'-Phosphopantothenoyl-L-cysteine (R04231, EC 6.3.2.5). Catalysed by phosphopantothenoylcysteine decarboxylase / phosphopantothenate---cysteine ligase: AMD27_13625.
Step 3: (R)-4'-Phosphopantothenoyl-L-cysteine => Pantetheine 4'-phosphate. (R)-4'-Phosphopantothenoyl-L-cysteine <=> Pantetheine 4'-phosphate + CO2 (R03269, EC 4.1.1.36). Catalysed by phosphopantothenoylcysteine decarboxylase / phosphopantothenate---cysteine ligase: AMD27_13625.
Step 4: Pantetheine 4'-phosphate => Dephospho-CoA. ATP + Pantetheine 4'-phosphate <=> Diphosphate + Dephospho-CoA (R03035, EC 2.7.7.3). Catalysed by pantetheine-phosphate adenylyltransferase: AMD27_04560.
Step 5: Dephospho-CoA => CoA. ATP + Dephospho-CoA <=> ADP + CoA (R00130, EC 2.7.1.24). Catalysed by dephospho-CoA kinase: AMD27_01445.

[Biotin biosynthesis, pimeloyl-ACP/CoA => biotin (module M00123, complete in this genome)]
Step 1: Pimeloyl-[acyl-carrier protein] => 8-Amino-7-oxononanoate. Pimeloyl-[acyl-carrier protein] + L-Alanine <=> 8-Amino-7-oxononanoate + Acyl-carrier protein + CO2 (R10124, EC 2.3.1.47). Catalysed by 8-amino-7-oxononanoate synthase: AMD27_12540.
Step 2: New starting compound: Pimeloyl-CoA => 8-Amino-7-oxononanoate. Pimeloyl-CoA + L-Alanine <=> 8-Amino-7-oxononanoate + CoA + CO2 (R03210, EC 2.3.1.47). Catalysed by 8-amino-7-oxononanoate synthase: AMD27_12540.
Step 3: 8-Amino-7-oxononanoate => 7,8-Diaminononanoate. S-Adenosyl-L-methionine + 8-Amino-7-oxononanoate <=> S-Adenosyl-4-methylthio-2-oxobutanoate + 7,8-Diaminononanoate (R03231, EC 2.6.1.62). Catalysed by adenosylmethionine---8-amino-7-oxononanoate aminotransferase: AMD27_12545.
Step 4: 7,8-Diaminononanoate => Dethiobiotin. ATP + 7,8-Diaminononanoate + CO2 <=> ADP + Orthophosphate + Dethiobiotin (R03182, EC 6.3.3.3). Catalysed by dethiobiotin synthetase: AMD27_12530.
Step 5: Dethiobiotin => Biotin. Dethiobiotin + Sulfur donor + 2 S-Adenosyl-L-methionine + 2 e- + 2 H+ <=> Biotin + 2 L-Methionine + 2 5'-Deoxyadenosine (R01078, EC 2.8.1.6). Catalysed by biotin synthase: AMD27_09410.

[Adenine ribonucleotide biosynthesis, IMP => ADP,ATP (module M00049, complete in this genome)]
Step 1: IMP => N6-(1,2-Dicarboxyethyl)-AMP. GTP + IMP + L-Aspartate <=> GDP + Orthophosphate + N6-(1,2-Dicarboxyethyl)-AMP (R01135, EC 6.3.4.4). Catalysed by adenylosuccinate synthase: AMD27_10275.
Step 2: N6-(1,2-Dicarboxyethyl)-AMP => AMP. N6-(1,2-Dicarboxyethyl)-AMP <=> Fumarate + AMP (R01083, EC 4.3.2.2). Catalysed by adenylosuccinate lyase: AMD27_10555.
Step 3: AMP => ADP. ATP + AMP <=> 2 ADP (R00127, EC 2.7.4.3). Catalysed by adenylate kinase: AMD27_04720.
Step 4: ADP => ATP. ATP + NDP <=> ADP + Nucleoside triphosphate (R00331, EC 2.7.4.6). Catalysed by nucleoside-diphosphate kinase: AMD27_13475.

[Lipoic acid biosynthesis, plants and bacteria, octanoyl-ACP => dihydrolipoyl-E2/H (module M00881, complete in this genome)]
Step 1: Octanoyl-[acp] => [Lipoyl-carrier protein E2]-N6-octanoyl-L-lysine. Octanoyl-[acp] + Lipoyl-carrier protein E2 <=> [Lipoyl-carrier protein E2]-N6-octanoyl-L-lysine + Acyl-carrier protein (R12427, EC 2.3.1.181). Catalysed by lipoyl(octanoyl) transferase: AMD27_04365.
Step 2: [Lipoyl-carrier protein E2]-N6-octanoyl-L-lysine => Enzyme N6-(dihydrolipoyl)lysine. [Lipoyl-carrier protein E2]-N6-octanoyl-L-lysine + [Fe-S] cluster scaffold protein carrying a [4Fe-4S]2+ cluster + 2 S-Adenosyl-L-methionine + 2 Reduced [2Fe-2S] ferredoxin + 8 H+ <=> Enzyme N6-(dihydrolipoyl)lysine + [Fe-S] cluster scaffold protein + 2 Hydrogen sulfide + 4 Fe2+ + 2 L-Methionine + 2 5'-Deoxyadenosine + 2 Oxidized [2Fe-2S] ferredoxin (R12423, EC 2.8.1.8). Catalysed by lipoyl synthase: AMD27_10800.
Step 3: From the substrate of step 1: Octanoyl-[acp] => [Glycine cleavage system H]-N6-octanoyl-L-lysine. Octanoyl-[acp] + Glycine cleavage system H <=> [Glycine cleavage system H]-N6-octanoyl-L-lysine + Acyl-carrier protein (R12428, EC 2.3.1.181). Catalysed by lipoyl(octanoyl) transferase: AMD27_04365.
Step 4: [Glycine cleavage system H]-N6-octanoyl-L-lysine => Dihydrolipoylprotein. [Glycine cleavage system H]-N6-octanoyl-L-lysine + [Fe-S] cluster scaffold protein carrying a [4Fe-4S]2+ cluster + 2 S-Adenosyl-L-methionine + 2 Reduced [2Fe-2S] ferredoxin + 8 H+ <=> Dihydrolipoylprotein + [Fe-S] cluster scaffold protein + 2 Hydrogen sulfide + 4 Fe2+ + 2 L-Methionine + 2 5'-Deoxyadenosine + 2 Oxidized [2Fe-2S] ferredoxin (R12424, EC 2.8.1.8). Catalysed by lipoyl synthase: AMD27_10800.

[Glutathione biosynthesis, glutamate => glutathione (module M00118, complete in this genome)]
Step 1: L-Glutamate => gamma-L-Glutamyl-L-cysteine. ATP + L-Glutamate + L-Cysteine <=> ADP + Orthophosphate + gamma-L-Glutamyl-L-cysteine (R00894, EC 6.3.2.2). Catalysed by glutamate---cysteine ligase: AMD27_15465.
Step 2: gamma-L-Glutamyl-L-cysteine => Glutathione. ATP + gamma-L-Glutamyl-L-cysteine + Glycine <=> ADP + Orthophosphate + Glutathione (R00497, EC 6.3.2.3). Catalysed by glutathione synthase: AMD27_15335.

[Riboflavin biosynthesis, plants and bacteria, GTP => riboflavin/FMN/FAD (module M00125, partly present)]
Step 1: GTP => 2,5-Diamino-6-(5-phospho-D-ribosylamino)pyrimidin-4(3H)-one. GTP + 4 H2O <=> Formate + 2,5-Diamino-6-(5-phospho-D-ribosylamino)pyrimidin-4(3H)-one + 2 Orthophosphate (R00425, EC 3.5.4.25). Catalysed by GTP cyclohydrolase II: AMD27_14215; 3,4-dihydroxy 2-butanone 4-phosphate synthase / GTP cyclohydrolase II: AMD27_15610.
Step 2: 2,5-Diamino-6-(5-phospho-D-ribosylamino)pyrimidin-4(3H)-one => 5-Amino-6-(5'-phosphoribosylamino)uracil. 2,5-Diamino-6-(5-phospho-D-ribosylamino)pyrimidin-4(3H)-one + H2O <=> 5-Amino-6-(5'-phosphoribosylamino)uracil + Ammonia (R03459, EC 3.5.4.26). Catalysed by diaminohydroxyphosphoribosylaminopyrimidine deaminase / 5-amino-6-(5-phosphoribosylamino)uracil reductase: AMD27_00925.
Step 3: 5-Amino-6-(5'-phosphoribosylamino)uracil => 5-Amino-6-(5'-phospho-D-ribitylamino)uracil. 5-Amino-6-(5'-phospho-D-ribitylamino)uracil + NADP+ <=> 5-Amino-6-(5'-phosphoribosylamino)uracil + NADPH + H+ (R03458, EC 1.1.1.193). Catalysed by diaminohydroxyphosphoribosylaminopyrimidine deaminase / 5-amino-6-(5-phosphoribosylamino)uracil reductase: AMD27_00925.
Step 4: 5-Amino-6-(5'-phospho-D-ribitylamino)uracil => 5-Amino-6-(1-D-ribitylamino)uracil. Reaction R07280. No gene is listed for this step.
Step 5: New starting compound: D-Ribulose 5-phosphate => L-3,4-Dihydroxybutan-2-one 4-phosphate. D-Ribulose 5-phosphate <=> L-3,4-Dihydroxybutan-2-one 4-phosphate + Formate (R07281, EC 4.1.99.12). Catalysed by 3,4-dihydroxy 2-butanone 4-phosphate synthase / GTP cyclohydrolase II: AMD27_15610.
Step 6: 5-Amino-6-(1-D-ribitylamino)uracil + L-3,4-Dihydroxybutan-2-one 4-phosphate => 6,7-Dimethyl-8-(D-ribityl)lumazine. 5-Amino-6-(1-D-ribitylamino)uracil + L-3,4-Dihydroxybutan-2-one 4-phosphate <=> 6,7-Dimethyl-8-(D-ribityl)lumazine + 2 H2O + Orthophosphate (R04457, EC 2.5.1.78). Catalysed by 6,7-dimethyl-8-ribityllumazine synthase: ribH (AMD27_15615).
Step 7: 6,7-Dimethyl-8-(D-ribityl)lumazine => Riboflavin. 2 6,7-Dimethyl-8-(D-ribityl)lumazine <=> Riboflavin + 5-Amino-6-(1-D-ribitylamino)uracil (R00066, EC 2.5.1.9). Catalysed by riboflavin synthase: AMD27_00935, AMD27_15080.
Step 8: Riboflavin => FMN. ATP + Riboflavin <=> ADP + FMN (R00549, EC 2.7.1.26). Catalysed by riboflavin kinase / FMN adenylyltransferase: AMD27_15885.
Step 9: FMN => FAD. ATP + FMN <=> Diphosphate + FAD (R00161, EC 2.7.7.2). Catalysed by riboflavin kinase / FMN adenylyltransferase: AMD27_15885.

[Ubiquinone biosynthesis, prokaryotes, chorismate (+ polyprenyl-PP) => ubiquinol (module M00117, partly present)]
Step 1: Chorismate <=> 4-Hydroxybenzoate. 4-Hydroxybenzoate + Pyruvate <=> Chorismate (R01302, EC 4.1.3.40). Catalysed by chorismate lyase: AMD27_11245.
